AGORA 1.03 Bifidobacterium stercoris DSM 24849: genome-scale metabolic model of Bifidobacterium stercoris DSM 24849
AGORA reconstructs the metabolism of human gut microbes semi-automatically (Magnusdottir et al. 2017, PMID 27893703).

The model has 1064 reactions, 980 metabolites and 524 genes. Metabolites by compartment: cytosol 846, extracellular space 134.

Subsystems (reactions, genes):
- Exchange/demand reaction: 143, 103
- Transport, extracellular: 138, 77
- Glycerophospholipid metabolism: 112, 12
- Fatty acid synthesis: 78, 5
- Nucleotide interconversion: 48, 22
- Cell wall biosynthesis: 33, 19
- Lipopolysaccharide biosynthesis: 30, 2
- Starch and sucrose metabolism: 27, 22
- Folate metabolism: 23, 14
- Valine, leucine, and isoleucine metabolism: 22, 11
- Glycolysis/gluconeogenesis: 21, 16
- Pentose phosphate pathway: 19, 18
- Peptide metabolism: 18, 3
- Methionine and cysteine metabolism: 17, 15
- Arginine and proline metabolism: 16, 16
- Glycine, serine, alanine, and threonine metabolism: 16, 18
- Citric acid cycle: 15, 8
- Ubiquinone and other terpenoid-quinone biosynthesis: 14, 1
- Pyrimidine synthesis: 14, 18
- Terpenoid backbone biosynthesis: 13, 8
- NAD metabolism: 13, 10
- Pyruvate metabolism: 12, 10
- Histidine metabolism: 12, 12
- CoA synthesis: 11, 9
- Purine synthesis: 11, 11
- Phenylalanine metabolism: 11, 11
- Tryptophan metabolism: 10, 6
- Vitamin B12 metabolism: 9, 4
- Vitamin B2 metabolism: 9, 8
- Propanoate metabolism: 8, 10
- Aminosugar metabolism: 8, 10
- Plant polysaccharide degradation: 8, 9
- Galactose metabolism: 8, 14
- Fructose and mannose metabolism: 8, 7
- Vitamin B6 metabolism: 7, 7
- Lysine metabolism: 7, 7
- Alanine and aspartate metabolism: 7, 12
- Pyrimidine catabolism: 7, 3
- Tyrosine metabolism: 6, 10
- Pentose and glucuronate interconversions: 6, 6
- Glutamate metabolism: 6, 9
- Purine catabolism: 5, 7
- Urea cycle: 5, 4
- Thiamine metabolism: 5, 7
- Nucleotide salvage pathway: 4, 3
- Cholesterol metabolism: 4, 2
- Glyoxylate and dicarboxylate metabolism: 4, 6
- Inositol phosphate metabolism: 4, 2
- Reactions with no subsystem: 3, 6
- Unassigned: 3, 3
- beta-Alanine metabolism: 2, 2
- Glutathione metabolism: 2, 3
- Biotin metabolism: 2, 2
- Nucleotide sugar metabolism: 2, 2
- Miscellaneous: 2, 1
- Aminobenzoate degradation: 1, 2
- Methane metabolism: 1, 1
- Benzoate degradation: 1, 3
- Heme synthesis: 1, 1
- Ascorbate and aldarate metabolism: 1, 2
- tRNA Charging: 1, 1
- Tetrahydrobiopterin metabolism: 1, 1
- Squalene and cholesterol synthesis: 1, 1
- O-Glycan degradation: 1, 5
- Oxidative phosphorylation: 1, 1
- Vitamin A metabolism: 1, 1
- Lipoate metabolism: 1, 1
- Selenoamino acid metabolism: 1, 1
- ROS detoxification: 1, 1
- Sulfur metabolism: 1, 1
- Bile acid synthesis: 1, 1

Biomass reaction biomass426: 0.0030965 10-Formyltetrahydrofolate + 0.0030965 2-Demethylmenaquinone 8 + 0.0030965 5-Methyltetrahydrofolate + 0.0030965 acyl carrier protein + 0.025011 Peptidoglycan polymer (n subunits) + 0.0030965 Adenosylcobalamin + 0.42793 L-alanine + 0.0030965 S-Adenosyl-L-methionine + 0.2467 L-argininium(1+) + 0.20083 L-asparagine + 0.20083 L-aspartate(1-) + 40.1102 ATP + 0.0030965 calcium(2+) + 0.0030965 Chloride + 0.010648 cardiolipin (tetraoctadecanoyl, n-C18:0) + 0.010648 cardiolipin (14-methyl-hexadecanoyl, anteiso-C17) + 0.010648 cardiolipin (15-methyl-hexadecanoyl, iso-C17) + 0.0030965 Coenzyme A + 0.0030965 Co2+ + 0.025011 core oligosaccharide lipid A + 0.084104 CTP + 0.0030965 Cu2+ + 0.076146 L-cysteine + 0.013015 dATP + 0.019024 dCTP + 0.019024 dGTP + DNA replication + 0.013015 dTTP + 0.0030965 Flavin adenine dinucleotide oxidized + 0.0030965 Fe2+ + 0.0030965 Fe3+ + 0.21909 L-glutamine + 0.21909 L-glutamate(1-) + 0.50987 Glycine + 0.0030965 Reduced glutathione + 0.13541 GTP + 35.5403 Water + 0.079264 L-histidine + 0.2418 L-isoleucine + 0.0030965 potassium + 0.37539 L-leucine + 0.28544 L-lysinium(1+) + 0.1278 L-methionine + 0.0030965 magnesium + 0.0030965 Mn2+ + 0.0030965 Menaquinone 8 + 0.0030965 Nicotinamide adenine dinucleotide + 0.0030965 Nicotinamide adenine dinucleotide phosphate + 0.010648 phosphatidylethanolamine (dioctadecanoyl, n-C18:0) + 0.010648 Phosphatidylethanolamine (14-methyl-hexadecanoyl, anteiso-C17) + 0.010648 Phosphatidylethanolamine (15-methyl-hexadecanoyl, iso-C17) + 0.010648 Phosphatidylglycerol (dioctadecanoyl, n-C18:0) + 0.010648 Phosphatidylglycerol (14-methyl-hexadecanoyl, anteiso-C17) + 0.010648 Phosphatidylglycerol (15-methyl-hexadecanoyl, iso-C17) + 0.15452 L-phenylalanine + 0.0030965 Protoheme + 0.18435 L-proline + Protein biosynthesis + 0.0030965 Putrescine + 0.0030965 Pyridoxal 5-phosphate + 0.0030965 Ubiquinone-8 + 0.0030965 Riboflavin + RNA transcription + 0.17946 L-serine + 0.0030965 Siroheme + 0.0030965 sulfate + 0.0030965 Spermidine + 0.0030965 5,6,7,8-Tetrahydrofolate + 0.0030965 Thiamine diphosphate + 0.21107 L-threonine + 0.047202 L-tryptophan + 0.12068 L-tyrosine + 0.025011 Undecaprenyl diphosphate + 0.090832 UTP + 0.35223 L-valine + 0.0030965 Zinc => 0.025011 Peptidoglycan polymer (n-1 subunits) + 40 ADP + 0.0030965 apoprotein + Produced biomass + 0.0030965 Cobinamide + 0.0030965 5,6-Dimethylbenzimidazole + 40 proton + 39.9969 hydrogenphosphate + 0.48459 Diphosphate